Pathway: Biosynthesis of secondary metabolites - Lactobacillus johnsonii FI9785
KEGG pathway ljf01110
Organism: Lactobacillus johnsonii FI9785 (Prokaryotes > Bacteria > Bacilli > Lactobacillus)
Genes are placed on KEGG's reference pathway by orthology. The organism may not use every step.
Class: Pathway map

C10-C20 isoprenoid biosynthesis, bacteria (module M00364, complete in this genome)
1) Dimethylallyl diphosphate + Isopentenyl diphosphate <=> Geranyl diphosphate. Dimethylallyl diphosphate + Isopentenyl diphosphate <=> Diphosphate + Geranyl diphosphate (R01658, EC 2.5.1.1). Catalysed by geranylgeranyl diphosphate synthase, type II: ispA (FI9785_716).
2) Geranyl diphosphate + Isopentenyl diphosphate <=> trans,trans-Farnesyl diphosphate. Geranyl diphosphate + Isopentenyl diphosphate <=> Diphosphate + trans,trans-Farnesyl diphosphate (R02003, EC 2.5.1.10). Catalysed by geranylgeranyl diphosphate synthase, type II: ispA.
3) trans,trans-Farnesyl diphosphate + Isopentenyl diphosphate <=> Geranylgeranyl diphosphate. trans,trans-Farnesyl diphosphate + Isopentenyl diphosphate <=> Diphosphate + Geranylgeranyl diphosphate (R02061, EC 2.5.1.29). Catalysed by geranylgeranyl diphosphate synthase, type II: ispA.

Lysine biosynthesis, DAP aminotransferase pathway, aspartate => lysine (module M00527, partly present)
1) L-Aspartate <=> 4-Phospho-L-aspartate. ATP + L-Aspartate <=> ADP + 4-Phospho-L-aspartate (R00480, EC 2.7.2.4). Catalysed by aspartate kinase: thrA (FI9785_1065).
2) 4-Phospho-L-aspartate <=> L-Aspartate 4-semialdehyde. L-Aspartate 4-semialdehyde + Orthophosphate + NADP+ <=> 4-Phospho-L-aspartate + NADPH + H+ (R02291, EC 1.2.1.11). Catalysed by aspartate-semialdehyde dehydrogenase: asd (FI9785_1058).
3) L-Aspartate 4-semialdehyde <=> (2S,4S)-4-Hydroxy-2,3,4,5-tetrahydrodipicolinate. L-Aspartate 4-semialdehyde + Pyruvate <=> (2S,4S)-4-Hydroxy-2,3,4,5-tetrahydrodipicolinate + H2O (R10147, EC 4.3.3.7). Catalysed by 4-hydroxy-tetrahydrodipicolinate synthase: dapA (FI9785_1061).
4) (2S,4S)-4-Hydroxy-2,3,4,5-tetrahydrodipicolinate <=> 2,3,4,5-Tetrahydrodipicolinate. 2,3,4,5-Tetrahydrodipicolinate + NAD+ + H2O <=> (2S,4S)-4-Hydroxy-2,3,4,5-tetrahydrodipicolinate + NADH + H+ (R04198, EC 1.17.1.8). Catalysed by 4-hydroxy-tetrahydrodipicolinate reductase: dapB (FI9785_1060). Alternatively: 2,3,4,5-Tetrahydrodipicolinate + NADP+ + H2O <=> (2S,4S)-4-Hydroxy-2,3,4,5-tetrahydrodipicolinate + NADPH + H+ (R04199, EC 1.17.1.8). Catalysed by 4-hydroxy-tetrahydrodipicolinate reductase: dapB.
5) 2,3,4,5-Tetrahydrodipicolinate <=> LL-2,6-Diaminoheptanedioate. Reaction R07613. No gene is listed for this step.
6) LL-2,6-Diaminoheptanedioate <=> meso-2,6-Diaminoheptanedioate (R02735, EC 5.1.1.7). Catalysed by diaminopimelate epimerase: dapF (FI9785_1066).
7) meso-2,6-Diaminoheptanedioate <=> L-Lysine. meso-2,6-Diaminoheptanedioate <=> L-Lysine + CO2 (R00451, EC 4.1.1.20). Catalysed by diaminopimelate decarboxylase: lysA (FI9785_1064).

C5 isoprenoid biosynthesis, mevalonate pathway (module M00095, partly present)
1) Acetyl-CoA <=> Acetoacetyl-CoA. 2 Acetyl-CoA <=> CoA + Acetoacetyl-CoA (R00238, EC 2.3.1.9). Catalysed by acetyl-CoA C-acetyltransferase: mvaC (FI9785_1400).
2) Acetoacetyl-CoA + Acetyl-CoA <=> (S)-3-Hydroxy-3-methylglutaryl-CoA. (S)-3-Hydroxy-3-methylglutaryl-CoA + CoA <=> Acetyl-CoA + H2O + Acetoacetyl-CoA (R01978, EC 2.3.3.10). Catalysed by hydroxymethylglutaryl-CoA synthase: mvaS (FI9785_1398).
3) (S)-3-Hydroxy-3-methylglutaryl-CoA <=> (R)-Mevalonate. Reaction R02082. No gene is listed for this step.
4) (R)-Mevalonate <=> (R)-5-Phosphomevalonate. ATP + (R)-Mevalonate <=> ADP + (R)-5-Phosphomevalonate (R02245, EC 2.7.1.36). Catalysed by mevalonate kinase: mvk (FI9785_975).
5) (R)-5-Phosphomevalonate <=> (R)-5-Diphosphomevalonate. ATP + (R)-5-Phosphomevalonate <=> ADP + (R)-5-Diphosphomevalonate (R03245, EC 2.7.4.2). Catalysed by phosphomevalonate kinase: pmvk (FI9785_973).
6) (R)-5-Diphosphomevalonate <=> Isopentenyl diphosphate. ATP + (R)-5-Diphosphomevalonate <=> ADP + Orthophosphate + Isopentenyl diphosphate + CO2 (R01121, EC 4.1.1.33). Catalysed by diphosphomevalonate decarboxylase: mvaD (FI9785_974).
7) Isopentenyl diphosphate <=> Dimethylallyl diphosphate (R01123, EC 5.3.3.2). Catalysed by isopentenyl-diphosphate Delta-isomerase: idi (FI9785_972).

Further reactions
* (S)-3-Hydroxy-3-methylglutaryl-CoA <=> (R)-Mevalonate. (R)-Mevalonate + CoA + 2 NAD+ <=> (S)-3-Hydroxy-3-methylglutaryl-CoA + 2 NADH + 2 H+ (R02081, EC 1.1.1.88). Catalysed by hydroxymethylglutaryl-CoA reductase: mvaA (FI9785_1399).
* Pyruvate <=> (S)-2-Acetolactate. (S)-2-Acetolactate + CO2 <=> 2 Pyruvate (R00226, EC 2.2.1.6). Catalysed by acetolactate synthase I/II/III large subunit: als (FI9785_1083).
* 2-Oxobutanoate <=> (S)-2-Aceto-2-hydroxybutanoate. Pyruvate + 2-Oxobutanoate <=> (S)-2-Aceto-2-hydroxybutanoate + CO2 (R08648, EC 2.2.1.6). Catalysed by acetolactate synthase I/II/III large subunit: als.
* Glycine <=> L-Serine. 5,10-Methylenetetrahydrofolate + Glycine + H2O <=> Tetrahydrofolate + L-Serine (R00945, EC 2.1.2.1). Catalysed by glycine hydroxymethyltransferase: glyA (FI9785_326).
* Riboflavin <=> FMN. ATP + Riboflavin <=> ADP + FMN (R00549, EC 2.7.1.26). Catalysed by riboflavin kinase / FMN adenylyltransferase: ribC (FI9785_782).
* FMN <=> FAD. ATP + FMN <=> Diphosphate + FAD (R00161, EC 2.7.7.2). Catalysed by riboflavin kinase / FMN adenylyltransferase: ribC.
* 1,4-Dihydroxy-2-naphthoate + all-trans-Polyprenyl diphosphate <=> Demethylmenaquinol. all-trans-Polyprenyl diphosphate + 1,4-Dihydroxy-2-naphthoate <=> Demethylmenaquinol + Diphosphate + CO2 (R10757, EC 2.5.1.74). Catalysed by 1,4-dihydroxy-2-naphthoate polyprenyltransferase: FI9785_1108, FI9785_1765.
* Demethylmenaquinol <=> Menaquinol. Demethylmenaquinol + S-Adenosyl-L-methionine <=> Menaquinol + S-Adenosyl-L-homocysteine (R09736, EC 2.1.1.163). Catalysed by demethylmenaquinone methyltransferase / 2-methoxy-6-polyprenyl-1,4-benzoquinol methylase: ubiE (FI9785_116).
* 2-Methoxy-6-all-trans-polyprenyl-1,4-benzoquinol <=> 5-Methoxy-2-methyl-3-(all-trans-polyprenyl)benzene-1,4-diol. S-Adenosyl-L-methionine + 2-Methoxy-6-all-trans-polyprenyl-1,4-benzoquinol <=> S-Adenosyl-L-homocysteine + 5-Methoxy-2-methyl-3-(all-trans-polyprenyl)benzene-1,4-diol (R09737, EC 2.1.1.201). Catalysed by demethylmenaquinone methyltransferase / 2-methoxy-6-polyprenyl-1,4-benzoquinol methylase: ubiE.
* D-Fructose 6-phosphate <=> D-Mannose 6-phosphate. D-Mannose 6-phosphate <=> D-Fructose 6-phosphate (R00772, EC 5.3.1.8). Catalysed by mannose-6-phosphate isomerase: manA (FI9785_1292).
* D-Glyceraldehyde 3-phosphate + Pyruvate <=> 1-Deoxy-D-xylulose 5-phosphate. Pyruvate + D-Glyceraldehyde 3-phosphate <=> 1-Deoxy-D-xylulose 5-phosphate + CO2 (R05636, EC 2.2.1.7). Catalysed by 1-deoxy-D-xylulose-5-phosphate synthase: dxs (FI9785_424).
* Anthraniloyl-CoA <=> 2-Methylquinolin-4-ol. Anthraniloyl-CoA + 2 Malonyl-CoA <=> 2-Methylquinolin-4-ol + 3 CO2 + 3 CoA (R12049, EC 2.3.1.-). Catalysed by acyl carrier protein: acpP (FI9785_737).
* L-Methionine <=> S-Adenosyl-L-methionine. Orthophosphate + Diphosphate + S-Adenosyl-L-methionine <=> ATP + L-Methionine + H2O (R00177, EC 2.5.1.6). Catalysed by S-adenosylmethionine synthetase: metK (FI9785_519).
* 3-Dehydroquinate <=> 3-Dehydroshikimate. 3-Dehydroquinate <=> 3-Dehydroshikimate + H2O (R03084, EC 4.2.1.10). Catalysed by 3-dehydroquinate dehydratase I: FI9785_1700.
* Ammonia <=> L-Glutamine. ATP + L-Glutamate + Ammonia <=> ADP + Orthophosphate + L-Glutamine (R00253, EC 6.3.1.2). Catalysed by glutamine synthetase: glnA (FI9785_1405).
* L-Glutamine <=> Carbamoyl phosphate. 2 ATP + L-Glutamine + HCO3- + H2O <=> 2 ADP + Orthophosphate + L-Glutamate + Carbamoyl phosphate (R00575, EC 6.3.5.5). Catalysed by carbamoyl-phosphate synthase large subunit: carB (FI9785_923), carB (FI9785_998); carbamoyl-phosphate synthase small subunit: carA (FI9785_922), carA (FI9785_997).
* trans,trans-Farnesyl diphosphate <=> di-trans,poly-cis-Undecaprenyl diphosphate. trans,trans-Farnesyl diphosphate + 8 Isopentenyl diphosphate <=> di-trans,poly-cis-Undecaprenyl diphosphate + 8 Diphosphate (R06447, EC 2.5.1.31). Catalysed by undecaprenyl diphosphate synthase: uppS (FI9785_770).
* Malonyl-CoA <=> Dodecanoyl-[acyl-carrier protein]. Malonyl-CoA + Acetyl-CoA <=> Dodecanoyl-[acyl-carrier protein] (R11671). Catalysed by 3-oxoacyl-[acyl-carrier protein] reductase: fabG (FI9785_1367).
* Oxaloacetate <=> Phosphoenolpyruvate. ATP + Oxaloacetate <=> ADP + Phosphoenolpyruvate + CO2 (R00341, EC 4.1.1.49). Catalysed by phosphoenolpyruvate carboxykinase (ATP): pckA (FI9785_216).
* Pyruvate <=> Phosphoenolpyruvate. ATP + Pyruvate <=> ADP + Phosphoenolpyruvate (R00200, EC 2.7.1.40). Catalysed by pyruvate kinase: pyk (FI9785_1129).
* Dimethylallyl diphosphate <=> tRNA containing 6-isopentenyladenosine. Dimethylallyl diphosphate + tRNA adenine <=> Diphosphate + tRNA containing 6-isopentenyladenosine (R01122, EC 2.5.1.75). Catalysed by tRNA dimethylallyltransferase: miaA (FI9785_1406).
* (S)-2-Acetolactate <=> (R)-Acetoin. (S)-2-Acetolactate <=> (R)-Acetoin + CO2 (R02948, EC 4.1.1.5). Catalysed by acetolactate decarboxylase: aldB (FI9785_1082).
* 3-Phospho-D-glycerate <=> 3-Phospho-D-glyceroyl phosphate. ATP + 3-Phospho-D-glycerate <=> ADP + 3-Phospho-D-glyceroyl phosphate (R01512, EC 2.7.2.3). Catalysed by phosphoglycerate kinase: pgk (FI9785_1335).
* L-Serine <=> Pyruvate. L-Serine <=> Pyruvate + Ammonia (R00220, EC 4.3.1.17). Catalysed by L-serine dehydratase: sdhB (FI9785_881), sdhA (FI9785_882).
* L-Cystathionine <=> L-Homocysteine. L-Cystathionine + H2O <=> L-Homocysteine + Ammonia + Pyruvate (R01286, EC 4.4.1.13). Catalysed by cysteine-S-conjugate beta-lyase: patB (FI9785_1293).
* D-Glycerate <=> 2-Phospho-D-glycerate. D-Glycerate + ATP <=> 2-Phospho-D-glycerate + ADP (R08572, EC 2.7.1.165). Catalysed by glycerate 2-kinase: glxK (FI9785_935).
* 2-Phospho-D-glycerate <=> Phosphoenolpyruvate. 2-Phospho-D-glycerate <=> Phosphoenolpyruvate + H2O (R00658, EC 4.2.1.11). Catalysed by enolase 1/2/3: eno (FI9785_1333), eno (FI9785_851).
* 2-Phospho-D-glycerate <=> 3-Phospho-D-glycerate (R01518, EC 5.4.2.11). Catalysed by 2,3-bisphosphoglycerate-dependent phosphoglycerate mutase: gpm (FI9785_233), gpm1 (FI9785_407), pgam (FI9785_963).
* Ammonia <=> L-Glutamine. L-Glutamine + H2O <=> L-Glutamate + Ammonia (R00256, EC 3.5.1.2, 6.3.5.5). Catalysed by glutaminase: glsA (FI9785_579); carbamoyl-phosphate synthase large subunit: carB; carbamoyl-phosphate synthase small subunit: carA.
* Phosphatidylserine <=> Phosphatidylethanolamine. Phosphatidylserine <=> Phosphatidylethanolamine + CO2 (R02055, EC 4.1.1.65). Catalysed by phosphatidylserine decarboxylase: FI9785_607.
* Phosphatidate <=> CDP-diacylglycerol. CTP + Phosphatidate <=> Diphosphate + CDP-diacylglycerol (R01799, EC 2.7.7.41). Catalysed by phosphatidate cytidylyltransferase: cdsA (FI9785_771).
* Phosphatidate <=> 1-Acyl-sn-glycerol 3-phosphate. Phosphatidate + CoA <=> 1-Acyl-sn-glycerol 3-phosphate + Acyl-CoA (R02241, EC 2.3.1.51). Catalysed by 1-acyl-sn-glycerol-3-phosphate acyltransferase: FI9785_764.
* 1,2-Diacyl-sn-glycerol <=> Phosphatidate. ATP + 1,2-Diacyl-sn-glycerol <=> ADP + Phosphatidate (R02240, EC 2.7.1.107). Catalysed by diacylglycerol kinase (ATP): FI9785_1504.
* L-Ornithine <=> Putrescine. L-Ornithine <=> Putrescine + CO2 (R00670, EC 4.1.1.17). Catalysed by ornithine decarboxylase: speF (FI9785_1797).
* sn-Glycerol 3-phosphate <=> Glycerone phosphate. sn-Glycerol 3-phosphate + NAD+ <=> Glycerone phosphate + NADH + H+ (R00842, EC 1.1.1.94). Catalysed by glycerol-3-phosphate dehydrogenase (NAD(P)+): gpsA (FI9785_1352).
* sn-Glycerol 3-phosphate <=> Glycerone phosphate. sn-Glycerol 3-phosphate + NADP+ <=> Glycerone phosphate + NADPH + H+ (R00844, EC 1.1.1.94). Catalysed by glycerol-3-phosphate dehydrogenase (NAD(P)+): gpsA.
* sn-Glycerol 3-phosphate <=> 1-Acyl-sn-glycerol 3-phosphate. Acyl phosphate + sn-Glycerol 3-phosphate <=> 1-Acyl-sn-glycerol 3-phosphate + Orthophosphate (R12241, EC 2.3.1.275). Catalysed by acyl phosphate:glycerol-3-phosphate acyltransferase: FI9785_1015, FI9785_251.
* D-Ribulose 5-phosphate <=> D-Xylulose 5-phosphate (R01529, EC 5.1.3.1). Catalysed by ribulose-phosphate 3-epimerase: rpe (FI9785_730).
* 2-Polyprenyl-6-methoxy-1,4-benzoquinone <=> 2-Polyprenyl-3-methyl-6-methoxy-1,4-benzoquinone. 2-Polyprenyl-6-methoxy-1,4-benzoquinone + S-Adenosyl-L-methionine <=> 2-Polyprenyl-3-methyl-6-methoxy-1,4-benzoquinone + S-Adenosyl-L-homocysteine (R08774). Catalysed by demethylmenaquinone methyltransferase / 2-methoxy-6-polyprenyl-1,4-benzoquinol methylase: ubiE.
* D-Fructose 6-phosphate <=> D-Fructose 1,6-bisphosphate. ATP + D-Fructose 6-phosphate <=> ADP + D-Fructose 1,6-bisphosphate (R00756, EC 2.7.1.11). Catalysed by 6-phosphofructokinase 1: pfk (FI9785_1130).
* D-Fructose 1,6-bisphosphate <=> Glycerone phosphate + D-Glyceraldehyde 3-phosphate (R01068, EC 4.1.2.13). Catalysed by fructose-bisphosphate aldolase, class II: fba (FI9785_529).
* D-Glyceraldehyde 3-phosphate <=> Glycerone phosphate (R01015, EC 5.3.1.1). Catalysed by triosephosphate isomerase (TIM): tpi (FI9785_1334).
* D-Glyceraldehyde 3-phosphate <=> 3-Phospho-D-glyceroyl phosphate. D-Glyceraldehyde 3-phosphate + Orthophosphate + NAD+ <=> 3-Phospho-D-glyceroyl phosphate + NADH + H+ (R01061, EC 1.2.1.12). Catalysed by glyceraldehyde 3-phosphate dehydrogenase (phosphorylating): gap (FI9785_1336).
* D-Ribose 5-phosphate <=> 5-Phospho-alpha-D-ribose 1-diphosphate. ATP + D-Ribose 5-phosphate <=> AMP + 5-Phospho-alpha-D-ribose 1-diphosphate (R01049, EC 2.7.6.1). Catalysed by ribose-phosphate pyrophosphokinase: prs (FI9785_163), prs (FI9785_285).
* D-Ribose 5-phosphate <=> D-Ribulose 5-phosphate (R01056, EC 5.3.1.6). Catalysed by ribose 5-phosphate isomerase A: rpiA2 (FI9785_1530), rpiA (FI9785_649).
* 2,3,4,5-Tetrahydrodipicolinate <=> N-Acetyl-L-2-amino-6-oxopimelate. 2,3,4,5-Tetrahydrodipicolinate + Acetyl-CoA + H2O <=> N-Acetyl-L-2-amino-6-oxopimelate + CoA (R04364, EC 2.3.1.89). Catalysed by tetrahydrodipicolinate N-acetyltransferase: dapD (FI9785_1063).
* (S)-Malate <=> Fumarate. (S)-Malate <=> Fumarate + H2O (R01082, EC 4.2.1.2). Catalysed by fumarate hydratase, class II: fumC (FI9785_861).
* D-Glucose 1-phosphate <=> alpha-D-Glucose 6-phosphate (R00959, EC 5.4.2.2). Catalysed by phosphoglucomutase: pgm (FI9785_1346).
* alpha-D-Glucose 6-phosphate <=> beta-D-Glucose 6-phosphate (R02739, EC 5.3.1.9). Catalysed by glucose-6-phosphate isomerase: pgi (FI9785_1286).
* beta-D-Glucose 6-phosphate <=> D-Glucono-1,5-lactone 6-phosphate. beta-D-Glucose 6-phosphate + NADP+ <=> D-Glucono-1,5-lactone 6-phosphate + NADPH + H+ (R02736, EC 1.1.1.363, 1.1.1.49). Catalysed by glucose-6-phosphate 1-dehydrogenase: zwf (FI9785_486).
* D-Glucono-1,5-lactone 6-phosphate <=> 6-Phospho-D-gluconate. D-Glucono-1,5-lactone 6-phosphate + H2O <=> 6-Phospho-D-gluconate (R02035, EC 3.1.1.31). Catalysed by 6-phosphogluconolactonase: FI9785_1375.
* 6-Phospho-D-gluconate <=> D-Ribulose 5-phosphate. 6-Phospho-D-gluconate + NADP+ <=> D-Ribulose 5-phosphate + CO2 + NADPH + H+ (R01528, EC 1.1.1.44). Catalysed by 6-phosphogluconate dehydrogenase: gnd (FI9785_1804).
* 6-Phospho-D-gluconate <=> D-Ribulose 5-phosphate. 6-Phospho-D-gluconate + NAD+ <=> D-Ribulose 5-phosphate + CO2 + NADH + H+ (R10221, EC 1.1.1.343). Catalysed by 6-phosphogluconate dehydrogenase: gnd.
* beta-D-Glucose 6-phosphate <=> D-Glucono-1,5-lactone 6-phosphate. beta-D-Glucose 6-phosphate + NAD+ <=> D-Glucono-1,5-lactone 6-phosphate + NADH + H+ (R10907, EC 1.1.1.363). Catalysed by glucose-6-phosphate 1-dehydrogenase: zwf.
* alpha-D-Glucose 6-phosphate <=> beta-D-Fructose 6-phosphate (R02740, EC 5.3.1.9). Catalysed by glucose-6-phosphate isomerase: pgi.
* alpha-D-Glucose 6-phosphate <=> D-Fructose 6-phosphate (R13199, EC 5.3.1.9). Catalysed by glucose-6-phosphate isomerase: pgi.
* D-Glucose 1-phosphate <=> D-Glucose 6-phosphate (R08639, EC 5.4.2.2). Catalysed by phosphoglucomutase: pgm.
* D-Gluconic acid <=> 6-Phospho-D-gluconate. ATP + D-Gluconic acid <=> ADP + 6-Phospho-D-gluconate (R01737, EC 2.7.1.12). Catalysed by gluconokinase: gntK (FI9785_423).
* D-Glucose 6-phosphate <=> D-Fructose 6-phosphate (R00771, EC 5.3.1.9). Catalysed by glucose-6-phosphate isomerase: pgi.
* Starch <=> Maltose + Dextrin. Starch <=> Dextrin + Maltose (R02112, EC 3.2.1.133). Catalysed by cyclomaltodextrinase / maltogenic alpha-amylase / neopullulanase: FI9785_288.
* Maltodextrin <=> Maltose. Maltodextrin + H2O <=> Maltose (R11262, EC 3.2.1.133). Catalysed by cyclomaltodextrinase / maltogenic alpha-amylase / neopullulanase: FI9785_288.
* Penicillin <=> Penicilloic acid. Penicillin + H2O <=> Penicilloic acid (R06363, EC 3.5.2.6). Catalysed by beta-lactamase class A: FI9785_1697.
* AMP <=> ADP. ATP + AMP <=> 2 ADP (R00127, EC 2.7.4.3). Catalysed by adenylate kinase: adk (FI9785_378).
* IMP <=> Xanthosine 5'-phosphate. IMP + NAD+ + H2O <=> Xanthosine 5'-phosphate + NADH + H+ (R01130, EC 1.1.1.205). Catalysed by IMP dehydrogenase: guaB (FI9785_108).
* Xanthosine 5'-phosphate <=> Xanthine. Xanthosine 5'-phosphate + Diphosphate <=> Xanthine + 5-Phospho-alpha-D-ribose 1-diphosphate (R02142, EC 2.4.2.22, 2.4.2.8). Catalysed by hypoxanthine phosphoribosyltransferase: hprt (FI9785_539), hpt (FI9785_662); xanthine phosphoribosyltransferase: xpt (FI9785_302).
* L-Asparagine <=> L-Aspartate. ATP + L-Aspartate + Ammonia <=> AMP + Diphosphate + L-Asparagine (R00483, EC 6.3.1.1). Catalysed by aspartate--ammonia ligase: asnA (FI9785_1715).
* L-Asparagine <=> L-Aspartate. L-Asparagine + H2O <=> L-Aspartate + Ammonia (R00485, EC 3.5.1.1). Catalysed by L-asparaginase: ansA (FI9785_865).
* L-Asparagine <=> L-Aspartate. ATP + L-Aspartate + L-Glutamine + H2O <=> AMP + Diphosphate + L-Asparagine + L-Glutamate (R00578, EC 6.3.5.4). Catalysed by asparagine synthase (glutamine-hydrolysing): asnB (FI9785_202).
* (S)-Lactate <=> Pyruvate. (S)-Lactate + NAD+ <=> Pyruvate + NADH + H+ (R00703, EC 1.1.1.27). Catalysed by L-lactate dehydrogenase: hicD (FI9785_1528), ldh (FI9785_337), ldh (FI9785_863).
* Ethanol <=> Acetaldehyde. Ethanol + NAD+ <=> Acetaldehyde + NADH + H+ (R00754, EC 1.1.1.1). Catalysed by acetaldehyde dehydrogenase / alcohol dehydrogenase: adhE (FI9785_1548).
* alpha-D-Glucose <=> beta-D-Glucose (R01602, EC 5.1.3.3). Catalysed by aldose 1-epimerase: FI9785_1347.
* Apo-[acyl-carrier protein] <=> Acyl-carrier protein. CoA + Apo-[acyl-carrier protein] <=> Adenosine 3',5'-bisphosphate + Acyl-carrier protein (R01625, EC 2.7.8.7). Catalysed by holo-[acyl-carrier protein] synthase: acpS (FI9785_334).
* N6-Acetyl-LL-2,6-diaminoheptanedioate <=> LL-2,6-Diaminoheptanedioate. N6-Acetyl-LL-2,6-diaminoheptanedioate + H2O <=> Acetate + LL-2,6-Diaminoheptanedioate (R02733, EC 3.5.1.47). Catalysed by N-acetyldiaminopimelate deacetylase: hipO (FI9785_1062).
* 1-(5'-Phosphoribosyl)-5-amino-4-(N-succinocarboxamide)-imidazole <=> 1-(5'-Phosphoribosyl)-5-amino-4-imidazolecarboxamide. 1-(5'-Phosphoribosyl)-5-amino-4-(N-succinocarboxamide)-imidazole <=> Fumarate + 1-(5'-Phosphoribosyl)-5-amino-4-imidazolecarboxamide (R04559, EC 4.3.2.2). Catalysed by adenylosuccinate lyase: purB (FI9785_465).
* N6-Acetyl-LL-2,6-diaminoheptanedioate <=> N-Acetyl-L-2-amino-6-oxopimelate. N6-Acetyl-LL-2,6-diaminoheptanedioate + 2-Oxoglutarate <=> N-Acetyl-L-2-amino-6-oxopimelate + L-Glutamate (R04467, EC 2.6.1.-). Catalysed by aminotransferase: araT (FI9785_1059), aspC (FI9785_876).
* 2-Octaprenyl-6-methoxy-1,4-benzoquinone <=> 2-Octaprenyl-3-methyl-6-methoxy-1,4-benzoquinone. 2-Octaprenyl-6-methoxy-1,4-benzoquinone + S-Adenosyl-L-methionine <=> 2-Octaprenyl-3-methyl-6-methoxy-1,4-benzoquinone + S-Adenosyl-L-homocysteine (R04990). Catalysed by demethylmenaquinone methyltransferase / 2-methoxy-6-polyprenyl-1,4-benzoquinol methylase: ubiE.
* Links Sinigrin and Sinigrin-6-phosphate. Sinigrin + Protein N(pi)-phospho-L-histidine <=> Sinigrin-6-phosphate + Protein histidine (R13791, EC 2.7.1.-). Catalysed by beta-glucoside PTS system EIICBA component: bglP (FI9785_1605).
* UDP-glucose <=> D-Glucose 1-phosphate. UTP + D-Glucose 1-phosphate <=> Diphosphate + UDP-glucose (R00289, EC 2.7.7.9). Catalysed by UTP--glucose-1-phosphate uridylyltransferase: galU (FI9785_672).
* D-Fructose <=> D-Fructose 6-phosphate. ATP + D-Fructose <=> ADP + D-Fructose 6-phosphate (R00760, EC 2.7.1.4). Catalysed by fructokinase: scrK (FI9785_76).
* Sucrose <=> D-Fructose. Sucrose + H2O <=> D-Fructose + D-Glucose (R00801, EC 3.2.1.20, 3.2.1.26). Catalysed by alpha-glucosidase: aglA (FI9785_1656), malL (FI9785_287); beta-fructofuranosidase: scrB (FI9785_1708).
* Sinigrin-6-phosphate + H2O <=> Allyl isothiocyanate + Sulfate + D-Glucose 6-phosphate (R13792, EC 3.2.1.86). Catalysed by 6-phospho-beta-glucosidase: bglA4 (FI9785_1604), FI9785_260, bglA2 (FI9785_265), bglA3 (FI9785_270).

Other genes on the map
* plsX (FI9785_736): Fatty acid/phospholipid synthesis protein PlsX [K03621; EC 2.3.1.274]

Modules complete in this genome
* C10-C20 isoprenoid biosynthesis, bacteria (M00364)

Related pathways
* Glycolysis / Gluconeogenesis; Citrate cycle (TCA cycle); Pentose phosphate pathway; Ubiquinone and other terpenoid-quinone biosynthesis; Arginine biosynthesis; Purine metabolism; Alanine, aspartate and glutamate metabolism; Glycine, serine and threonine metabolism; Monobactam biosynthesis; Cysteine and methionine metabolism; Valine, leucine and isoleucine degradation; Valine, leucine and isoleucine biosynthesis; Lysine biosynthesis; Cyanoamino acid metabolism; Starch and sucrose metabolism; Glycerophospholipid metabolism; Glyoxylate and dicarboxylate metabolism; Butanoate metabolism; Riboflavin metabolism; Pantothenate and CoA biosynthesis; Terpenoid backbone biosynthesis
